Organism: Mus musculus
Category: Metabolic
Propagated by homology from PW039938

Description:
A triglyceride (TG, triacylglycerol, TAG, or triacylglyceride) is an ester derived from glycerol and three fatty acids. Triglycerides are the main constituents of body fat in humans and other animals, as well as vegetable fat. They are also present in the blood to enable the bidirectional transference of adipose fat and blood glucose from the liver, and are a major component of human skin oils. (Wikipedia) De novo biosynthesis of triglycerides is also known as the phosphatidic acid pathway, and it is mainly associated with the liver and adipose tissue. All membrane-localized enzymes are coloured dark green in the image. First, dihydroxyacetone phosphate (or glycerone phosphate) from glycolysis is used by the cytosolic enzyme glycerol-3-phosphate dehydrogenase [NAD(+)] to synthesize sn-glycerol 3-phosphate. Second, the mitochondrial outer membrane enzyme glycerol-3-phosphate acyltransferase esterifies an acyl-group to the sn-1 position of sn-glycerol 3-phosphate to form 1-acyl-sn-glycerol 3-phosphate (lysophosphatidic acid or LPA). The next three steps are localized to the endoplasmic reticulum membrane. The enzyme 1-acyl-sn-glycerol-3-phosphate acyltransferase converts LPA into phosphatidic acid (1,2-diacyl-sn-glycerol 3-phosphate) by esterifying an acyl-group to the sn-2 position of the glycerol backbone. Next, magnesium-dependent phosphatidate phosphatase catalyzes the conversion of phosphatidic acid into diacylglycerol. Last, the enzyme diacylglycerol O-acyltransferase synthesizes triacylglycerol from diacylglycerol and a fatty acyl-CoA.

Reactions among these elements:
1. Dihydroxyacetone phosphate + NADH => Glycerol 3-phosphate + NAD; enzyme: Glycerol-3-phosphate dehydrogenase [NAD(+)], cytoplasmic (Gpd1)
2. Anteisopentacosanoyl-CoA + Glycerol 3-phosphate => Coenzyme A + LysoPA(a-25:0/0:0); enzyme: Glycerol-3-phosphate acyltransferase (Gpam)
3. LysoPA(a-25:0/0:0) + Heneicosanoyl-CoA => Coenzyme A + PA(a-25:0/21:0); enzyme: 1-Acyl-sn-glycerol-3-phosphate acyltransferase
4. PA(a-25:0/21:0) + Water => DG(a-25:0/21:0/0:0) + Phosphate; enzyme: Phosphatidate phosphatase
5. DG(a-25:0/21:0/0:0) + Eicosanoyl-CoA => TG(a-25:0/21:0/20:0) + Coenzyme A; enzyme: Diacylglycerol O-acyltransferase

Proteins:
Glycerol-3-phosphate dehydrogenase [NAD(+)], cytoplasmic (Gpd1, P13707)

Metabolites:
Anteisopentacosanoyl-CoA; Coenzyme A; DG(a-25:0/21:0/0:0); Dihydroxyacetone phosphate; Eicosanoyl-CoA; Glycerol 3-phosphate; Heneicosanoyl-CoA; Hydrogen Ion; LysoPA(a-25:0/0:0); NAD; NADH; PA(a-25:0/21:0); Phosphate; TG(a-25:0/21:0/20:0); Water

Pathway: De Novo Triacylglycerol Biosynthesis TG(a-25:0/21:0/20:0) (PW148558)